AGORA2 Blautia nov ERR2221410: Pentose phosphate pathway
Organism: Blautia nov ERR2221410
18 reactions and 31 genes.

1. Deoxyribokinase, EC 2.7.1.15
   ATP + 2-deoxy-D-ribose → 2-deoxy-D-ribose 5-phosphate(2-) + ADP + proton  (cytosol)
   Genes: ERR2221410.contigs.RAST.CDS.3325 or ERR2221410.contigs.RAST.CDS.3240

2. 2-Deoxy-D-Ribose 1-Phosphate 1, 5-Phosphomutase Ec:5.4.2.7
   2-Deoxy-D-ribose 1-phosphate ⇌ 2-deoxy-D-ribose 5-phosphate(2-)  (cytosol)
   Genes: ERR2221410.contigs.RAST.CDS.1983

3. 2-dehydro-3-deoxy-D-gluconate-6-phosphate, EC 4.1.2.14
   2-Dehydro-3-deoxy-D-gluconate 6-phosphate ⇌ Glyceraldehyde 3-phosphate + Pyruvate  (cytosol)
   Genes: ERR2221410.contigs.RAST.CDS.3074 and ERR2221410.contigs.RAST.CDS.3074

4. Transaldolase, EC 2.2.1.2
   Glyceraldehyde 3-phosphate + Sedoheptulose 7-phosphate ⇌ D-Erythrose 4-phosphate + D-Fructose 6-phosphate  (cytosol)
   Genes: ERR2221410.contigs.RAST.CDS.481

5. Sedoheptulose 1,7-bisphosphate D-glyceraldehyde-3-phosphate-lyase, EC 4.1.2.13
   Sedoheptulose 1,7-bisphosphate ⇌ Dihydroxyacetone phosphate + D-Erythrose 4-phosphate  (cytosol)
   Genes: ERR2221410.contigs.RAST.CDS.3258 or ERR2221410.contigs.RAST.CDS.2212

6. Transketolase, EC 2.2.1.1
   D-Erythrose 4-phosphate + D-xylulose 5-phosphate(2-) ⇌ D-Fructose 6-phosphate + Glyceraldehyde 3-phosphate  (cytosol)
   Genes: (ERR2221410.contigs.RAST.CDS.3244 or ERR2221410.contigs.RAST.CDS.368 or ERR2221410.contigs.RAST.CDS.483) or (ERR2221410.contigs.RAST.CDS.369 or ERR2221410.contigs.RAST.CDS.482 or ERR2221410.contigs.RAST.CDS.3243)

7. Transketolase, EC 2.2.1.1
   alpha-D-Ribose 5-phosphate + D-xylulose 5-phosphate(2-) ⇌ Glyceraldehyde 3-phosphate + Sedoheptulose 7-phosphate  (cytosol)
   Genes: (ERR2221410.contigs.RAST.CDS.483 or ERR2221410.contigs.RAST.CDS.3244 or ERR2221410.contigs.RAST.CDS.368) or (ERR2221410.contigs.RAST.CDS.3243 or ERR2221410.contigs.RAST.CDS.482 or ERR2221410.contigs.RAST.CDS.369)

8. ATPSedoheptulose 7-phosphate 1-phosphotransferase, EC 2.7.1.11
   ATP + Sedoheptulose 7-phosphate → ADP + proton + Sedoheptulose 1,7-bisphosphate  (cytosol)
   Genes: ERR2221410.contigs.RAST.CDS.476 or ERR2221410.contigs.RAST.CDS.590 or ERR2221410.contigs.RAST.CDS.2122 or ERR2221410.contigs.RAST.CDS.1327

9. 6-Phosphogluconolactonase, EC 3.1.1.31
   6-phospho-D-glucono-1,5-lactone + Water → 6-Phospho-D-gluconate + proton  (cytosol)
   Genes: ERR2221410.contigs.RAST.CDS.1324

10. Phosphopentomutase, EC 5.4.2.-, 5.4.2.2, 5.4.2.7
   alpha-D-Ribose 1-phosphate ⇌ alpha-D-Ribose 5-phosphate  (cytosol)
   Genes: ERR2221410.contigs.RAST.CDS.1983

11. Phosphoribosylpyrophosphate Synthetase, EC 2.7.6.1
   ATP + alpha-D-Ribose 5-phosphate ⇌ AMP + proton + 5-Phospho-alpha-D-ribose 1-diphosphate  (cytosol)
   Genes: ERR2221410.contigs.RAST.CDS.1897 or ERR2221410.contigs.RAST.CDS.3119

12. Ribose-5-Phosphate Isomerase, EC 5.3.1.6
   alpha-D-Ribose 5-phosphate ⇌ D-ribulose 5-phosphate(2-)  (cytosol)
   Genes: ERR2221410.contigs.RAST.CDS.3149 or ERR2221410.contigs.RAST.CDS.2279

13. Ribulose 5-Phosphate 3-Epimerase, EC 5.1.3.1
   D-ribulose 5-phosphate(2-) ⇌ D-xylulose 5-phosphate(2-)  (cytosol)
   Genes: ERR2221410.contigs.RAST.CDS.1057

14. Ribokinase, EC 2.7.1.15
   ATP + D-ribose → ADP + proton + alpha-D-Ribose 5-phosphate  (cytosol)
   Genes: ERR2221410.contigs.RAST.CDS.3325 or ERR2221410.contigs.RAST.CDS.3240

15. D-Ribulokinase, EC 2.7.1.47
   ATP + D-ribulose → ADP + proton + D-ribulose 5-phosphate(2-)  (cytosol)
   Genes: ERR2221410.contigs.RAST.CDS.2985

16. L-ribulokinase (L-ribulose), EC 2.7.1.16
   ATP + L-Ribulose → ADP + proton + L-Ribulose 5-phosphate  (cytosol)
   Genes: ERR2221410.contigs.RAST.CDS.2985

17. Xylitol Dehydrogenase (D-Xyulose-Forming), EC 1.1.1.9
   Nicotinamide adenine dinucleotide + xylitol ⇌ proton + Nicotinamide adenine dinucleotide - reduced + D-xylulose  (cytosol)
   Genes: ERR2221410.contigs.RAST.CDS.366

18. Xylulokinase, EC 2.7.1.17
   ATP + D-xylulose → ADP + proton + D-xylulose 5-phosphate(2-)  (cytosol)
   Genes: ERR2221410.contigs.RAST.CDS.581 or ERR2221410.contigs.RAST.CDS.2210 or ERR2221410.contigs.RAST.CDS.2329 or ERR2221410.contigs.RAST.CDS.3007 or ERR2221410.contigs.RAST.CDS.617 or ERR2221410.contigs.RAST.CDS.2331